AGORA2 Helicobacter pylori Hp P 13: Tyrosine metabolism
Organism: Helicobacter pylori Hp P 13
7 reactions and 7 genes.
Reactions are grouped by the subsystem they have in other AGORA2 strains.

1. 3, 4-Dihydroxyphenylethyleneglycol:NAD+ Oxidoreductase, EC 1.1.1.1
   3,4-Dihydroxymandelaldehyde + proton + Nicotinamide adenine dinucleotide - reduced ⇌ 3,4-Dihydroxyphenylethyleneglycol + Nicotinamide adenine dinucleotide  (cytoplasm)
   Genes: DV49_RS05810 or DV49_RS10855
   Rhea 31150; KEGG R04880; MetaNetX MNXR94833

2. Arogenate dehydrogenase (NAD+), EC 1.3.1.43
   L-Arogenate + Nicotinamide adenine dinucleotide ⇌ Carbon dioxide + Nicotinamide adenine dinucleotide - reduced + L-tyrosine  (cytoplasm)
   Genes: 992079.3.11_24.peg
   MetaNetX MNXR7251

3. L tyrosine phenol lyase deaminating pyruvate forming, EC 4.1.99.19
   Water + L-tyrosine → Ammonium + Phenol + Pyruvate  (cytoplasm)
   MetaNetX MNXR93683

4. Tyrosine Transaminase, EC 2.6.1.1, 2.6.1.5, 2.6.1.57, 2.6.1.9
   2-Oxoglutarate + L-tyrosine ⇌ 3-(4-hydroxyphenyl)pyruvate + L-glutamate  (cytoplasm)
   Genes: 992079.3.921_21.peg
   KEGG R00734; MetaNetX MNXR105000

5. prephenate dehydrogenase, EC 1.3.1.12
   Nicotinamide adenine dinucleotide + Prephenate → 3-(4-hydroxyphenyl)pyruvate + Carbon dioxide + Nicotinamide adenine dinucleotide - reduced  (cytoplasm)
   Genes: 992079.3.11_24.peg
   MetaNetX MNXR4402

6. PrephenateNADP+ oxidoreductase(decarboxylating), EC 1.3.1.13
   Nicotinamide adenine dinucleotide phosphate + Prephenate → 3-(4-hydroxyphenyl)pyruvate + Carbon dioxide + Nicotinamide adenine dinucleotide phosphate - reduced  (cytoplasm)
   Genes: DV49_RS03085 or WP_001899059.1
   MetaNetX MNXR4403

7. ATP:[protein]-L-tyrosine O-phosphotransferase (receptor-type)
   ATP + proton + Protein tyrosine ⇌ Protein Tyrosine Phosphate + ADP  (cytoplasm)
   Genes: WP_001168595.1

Genes: DV49_RS05810, DV49_RS10855, 992079.3.11_24.peg, DV49_RS03085, WP_001899059.1, WP_001168595.1, 992079.3.921_21.peg